Path2Models BMID000000140684: Biosynthesis of unsaturated fatty acids
Organism: Acinetobacter baumannii (strain AB307-0294)
15 reactions and 21 genes.
The model assigns no subsystems; reactions are grouped by the KEGG pathway of their KEGG reaction, so a group may be only a fragment of its pathway. Arrows are two-way because the pipeline did not curate directions.

1. R07765 (MNXR1839_i), EC 1.3.1.93
   H(+) + NADH(2-) + (2E)-Octadecenoyl-[acp] <=> Octadecanoyl-[acyl-carrier protein] + NAD(+)  (intracellular)
   Genes: ABBFA_003021

2. Acyl-[acyl-carrier-protein],hydrogen-donor:oxygen oxidoreductase (MNXR59480_i), EC 1.14.19.2
   Oleoyl-[acyl-carrier protein] + 2 H2O + an oxidized electron acceptor <=> Octadecanoyl-[acyl-carrier protein] + AH2 + dioxygen  (intracellular)
   Genes: ABBFA_000581 or ABBFA_001253

3. Linoleoyl-CoA, hydrogen-donor:oxygen oxidoreductase (MNXR59541_i), EC 1.14.19.3
   2 H2O + gamma-linolenoyl-CoA(4-) + an oxidized electron acceptor <=> AH2 + dioxygen + linoleoyl-CoA(4-)  (intracellular)
   Genes: MetaCyc_GKC3_1005_MONOMER or MetaCyc_GKC3_3479_MONOMER

4. steroyl-CoA,hydrogen-donor:oxygen oxidoreductase (MNXR14994_i), EC 1.14.19.1
   2 H(+) + 2 ferrocytochrome b5 + stearoyl-CoA(4-) + dioxygen <=> 2 ferricytochrome b5 + 2 H2O + oleoyl-CoA(4-)  (intracellular)
   Genes: ABBFA_000581 or ABBFA_001253 or MetaCyc_GKC3_704_MONOMER or MetaCyc_GKC3_1258_MONOMER or MetaCyc_GKC3_2889_MONOMER or MetaCyc_GKC3_587_MONOMER

5. Oleoyl-CoA hydrolase (MNXR1991_i), EC 3.1.2.-, 3.1.2.2, 3.1.2.20
   H2O + oleoyl-CoA(4-) <=> H(+) + CoA + oleate  (intracellular)
   Genes: ABBFA_000422 or ABBFA_002625

6. R07764 (MNXR148_i), EC 4.2.1.134
   H2O + (2E)-Octadecenoyl-[acp] <=> 3-Hydroxyoctadecanoyl-[acp]  (intracellular)
   Genes: ABBFA_001480

7. R07763 (MNXR192_i), EC 1.1.1.100
   H(+) + 3-Oxostearoyl-[acp] + NADPH <=> 3-Hydroxyoctadecanoyl-[acp] + NADP(+)  (intracellular)
   Genes: ABBFA_001415 or ABBFA_001594 or ABBFA_002078 or ABBFA_002794

8. R07759 (MNXR60504_i), EC 1.1.1.-, 1.1.1.211, 1.1.1.330
   H(+) + 3-oxooctadecanoyl-CoA(4-) + NADPH <=> 3-hydroxyoctadecanoyl-CoA(4-) + NADP(+)  (intracellular)
   Genes: ABBFA_001415 or ABBFA_001594 or ABBFA_002078 or ABBFA_002794

9. R07760 (MNXR55317_i), EC 4.2.1.-, 4.2.1.134, 4.2.1.17, 4.2.1.74
   H2O + trans-2-octadecenoyl-CoA(4-) <=> 3-hydroxyoctadecanoyl-CoA(4-)  (intracellular)

10. R07761 (MNXR60505_i), EC 1.3.1.-, 1.3.1.38
   H(+) + NADPH + trans-2-octadecenoyl-CoA(4-) <=> stearoyl-CoA(4-) + NADP(+)  (intracellular)

11. Stearoyl-CoA hydrolase (MNXR1990_i), EC 3.1.2.2, 3.1.2.20
   H2O + stearoyl-CoA(4-) <=> H(+) + CoA + stearate  (intracellular)
   Genes: ABBFA_000422 or ABBFA_002625

12. R07762 (MNXR36453_i), EC 2.3.1.179, 2.3.1.199, 2.3.1.41
   CO(2) + 3-Oxostearoyl-[acp] + holo-[acyl-carrier protein] <=> carboxyacetyl-[acyl-carrier protein] + palmitoyl-[acyl-carrier protein]  (intracellular)
   Genes: ABBFA_002751

13. R07951 (MNXR44311_i), EC 4.2.1.-
   H2O + (2E,6Z,9Z,12Z,15Z,18Z)-Tetracosahexa-2,6,9,12,15,18-enoyl-CoA <=> (6Z,9Z,12Z,15Z,18Z)-3-Hydroxytetracosapenta-6,9,12,15,18-enoyl-CoA  (intracellular)
   Genes: ABBFA_000607 or ABBFA_003230

14. Palmitoyl-CoA hydrolase (MNXR1988_i), EC 3.1.2.2, 3.1.2.22
   H2O + palmitoyl-CoA <=> H(+) + palmitate + CoA  (intracellular)
   Genes: ABBFA_000535 or ABBFA_000422 or ABBFA_002625 or ABBFA_003325

15. R07935 (MNXR44302_i), EC 4.2.1.-, 4.2.1.74
   H2O + (2E,6Z,9Z,12Z,15Z,18Z,21Z)-Tetracosahepta-2,6,9,12,15,18,21-enoyl- CoA <=> (6Z,9Z,12Z,15Z,18Z,21Z)-3-Hydroxytetracosahexa-6,9,12,15,18,21- enoyl-CoA  (intracellular)
   Genes: ABBFA_000607 or ABBFA_003230

Genes: ABBFA_003021, ABBFA_001480, ABBFA_001415, ABBFA_001594, ABBFA_002078, ABBFA_002794, ABBFA_002751, ABBFA_000607, ABBFA_003230, ABBFA_000535, ABBFA_000422, ABBFA_002625, ABBFA_003325, ABBFA_000581, ABBFA_001253, MetaCyc_GKC3_704_MONOMER, MetaCyc_GKC3_1258_MONOMER, MetaCyc_GKC3_2889_MONOMER, MetaCyc_GKC3_587_MONOMER, MetaCyc_GKC3_1005_MONOMER, MetaCyc_GKC3_3479_MONOMER